1759399.3 (emmamglass/PATHGENN): Benzoate degradation
Organism: Streptococcus sp. A12
4 reactions and 7 genes.
The model file names no subsystems; reactions are grouped by the subsystem or pathway that their identifiers have in BiGG, VMH, KEGG or MetaCyc, so a group may be only a fragment of its pathway.
Identifiers like abs:AZOBR_70204 are KEGG genes, often of other species, which seem to stand in for this genome's matching genes.

- 3-oxoadipate-enol-lactone + H2O <=> 3-Oxoadipate + H+ in the cytosol. 4-Carboxymethylbut-3-en-4-olide enol-lactonohydrolase (EC 3.1.1.24), encoded by abs:AZOBR_70204 or tpyo:X956_01510 or mhi:Mhar_0725.
- Catechol + O2 => 2-Hydroxymuconic semialdehyde + H+ in the cytosol. Catechol:oxygen 2,3-oxidoreductase(decyclizing) (EC 1.13.11.2), encoded by stra:ATM98_03690 or strn:SNAG_0120 or esg:EsVE80_04130.
- 3-Sulfocatechol + H2O + O2 => 2-Hydroxymuconate + 2 H+ + Sulfite in the cytosol. 2,3-dihydroxybenzenesulfonate 2,3-dioxygenase (EC 1.13.11.2), encoded by stra:ATM98_03690 or strn:SNAG_0120 or esg:EsVE80_04130.
- 2-Hydroxymuconate <=> 4-Oxalocrotonate in the cytosol. 4-oxalocrotonate tautomerase (EC 5.3.2.-, 5.3.2.6), encoded by stra:ATM98_02560.

Genes: abs:AZOBR_70204, tpyo:X956_01510, mhi:Mhar_0725, stra:ATM98_03690, strn:SNAG_0120, esg:EsVE80_04130, stra:ATM98_02560